Cardiolipin Biosynthesis CL(i-15:0/i-16:0/18:0/23:0) (PW545324)

Organism: Mus musculus
Category: Metabolic
Propagated by homology from PW465276

Summary
Cardiolipin (CL) is an important component of the inner mitochondrial membrane where it constitutes about 20% of the total lipid composition. It is essential for the optimal function of numerous enzymes that are involved in mitochondrial energy metabolism (Wikipedia). Cardiolipin biosynthesis occurs mainly in the mitochondria, but there also exists an alternative synthesis route for CDP-diacylglycerol that takes place in the endoplasmic reticulum. This second route may supplement this pathway. All membrane-localized enzymes are coloured dark green in the image. First, dihydroxyacetone phosphate (or glycerone phosphate) from glycolysis is used by the cytosolic enzyme glycerol-3-phosphate dehydrogenase [NAD(+)] to synthesize sn-glycerol 3-phosphate. Second, the mitochondrial outer membrane enzyme glycerol-3-phosphate acyltransferase esterifies an acyl-group to the sn-1 position of sn-glycerol 3-phosphate to form 1-acyl-sn-glycerol 3-phosphate (lysophosphatidic acid or LPA). Third, the enzyme 1-acyl-sn-glycerol-3-phosphate acyltransferase converts LPA into phosphatidic acid (PA or 1,2-diacyl-sn-glycerol 3-phosphate) by esterifying an acyl-group to the sn-2 position of the glycerol backbone. PA is then transferred to the inner mitochondrial membrane to continue cardiolipin synthesis. Fourth, magnesium-dependent phosphatidate cytidylyltransferase catalyzes the conversion of PA into CDP-diacylglycerol. Fifth, CDP-diacylglycerol--glycerol-3-phosphate 3-phosphatidyltransferase synthesizes phosphatidylglycerophosphate (PGP). Sixth, phosphatidylglycerophosphatase and protein-tyrosine phosphatase dephosphorylates PGP to form phosphatidylglycerol (PG). Last, cardiolipin synthase catalyzes the synthesis of cardiolipin by transferring a phosphatidyl group from a second CDP-diacylglycerol to PG. It requires a divalent metal cation cofactor.

Reactions among these elements
1. Dihydroxyacetone phosphate + NADH => Glycerol 3-phosphate + NAD; catalysed by Glycerol-3-phosphate dehydrogenase [NAD(+)], cytoplasmic (Gpd1)
2. Isopentadecanoyl-CoA + Glycerol 3-phosphate => Coenzyme A + LysoPA(i-15:0/0:0); catalysed by Glycerol-3-phosphate acyltransferase

Proteins
Glycerol-3-phosphate dehydrogenase [NAD(+)], cytoplasmic (Gpd1, P13707); Glycerol-3-phosphate dehydrogenase [NAD(+)], cytoplasmic (Gpd1, Q5DTS5); 1-Acyl-sn-glycerol-3-phosphate acyltransferase epsilon (Agpat5, Q9D1E8); 1-acyl-sn-glycerol-3-phosphate acyltransferase epsilon (Agpat5, Q8CGN6); Phosphatidate cytidylyltransferase 2 (Cds2, Q99L43); Phosphatidate cytidylyltransferase 2 (Cds2, Q6NSU1); CDP-diacylglycerol--glycerol-3-phosphate 3-phosphatidyltransferase, mitochondrial (Pgs1, Q8BHF7); CDP-diacylglycerol--glycerol-3-phosphate 3-phosphatidyltransferase, mitochondrial (Pgs1, Q8R4R7); Phosphatidylglycerophosphatase and protein-tyrosine phosphatase 1 (Ptpmt1, Q66GT5); Phosphatidylglycerophosphatase and protein-tyrosine phosphatase 1 (Ptpmt1, Q9D622); Glycerol-3-phosphate acyltransferase; Cardiolipin synthase

Genes in the diagram
Gpam, Crls1

Metabolites
CDP-DG(i-15:0/i-16:0); Coenzyme A; Cytidine monophosphate; Cytidine triphosphate; Dihydroxyacetone phosphate; Glycerol 3-phosphate; Hydrogen Ion; Isohexadecanoyl-CoA; Isopentadecanoyl-CoA; LysoPA(i-15:0/0:0); NAD; NADH; PG(16:0/16:0); Phosphate; Pyrophosphate; Water